One subsystem of bg11-EX_photon_e:478.046-treatment_10h_45Context_Model (extrevaro/e-merlin), a genome-scale metabolic model of an organism or community that the file does not name: 10 reactions and 2 genes.
The model file names no subsystems; reactions are grouped by the subsystem or pathway that their identifiers have in BiGG, VMH, KEGG or MetaCyc, so a group may be only a fragment of its pathway.

- H+ + UDPglucose + Sulfite → H2O + UDP-6-sulfoquinovose in the cytosol. UDP-6-sulfo-6-deoxyglucose sulfohydrolase (EC 3.13.1.1), encoded by SGL_RS04850.
- H2O + 1,2-Diacyl-sn-glycerol (dihexadecanoyl, n-C16:0) + UDP-6-sulfoquinovose → H+ + UDP C9H11N2O12P2 + Sulfoquinovosyldiacylglycerol (n-C16 0) in the cytosol. Sulfoquinovosyltransferase  (n-C16 0), encoded by SGL_RS12975.
- H2O + 1,2-Diacyl-sn-glycerol (dihexadec-9-enoyl, n-C16:1) + UDP-6-sulfoquinovose → H+ + UDP C9H11N2O12P2 + Sulfoquinovosyldiacylglycerol (n-C16 1) in the cytosol. Sulfoquinovosyltransferase  (n-C16 1), encoded by SGL_RS12975.
- H2O + 1,2-Diacyl-sn-glycerol (dioctadec-6-9-12-trienoyl, n-C18 3) + UDP-6-sulfoquinovose → H+ + UDP C9H11N2O12P2 + Sulfoquinovosyldiacylglycerol (n-C18 3) in the cytosol. Sulfoquinovosyltransferase  (n-C18 3), encoded by SGL_RS12975.
- H2O + 1,2-Diacyl-sn-glycerol (dioctadecanoyl, n-C18:0) + UDP-6-sulfoquinovose → H+ + UDP C9H11N2O12P2 + Sulfoquinovosyldiacylglycerol (n-C18 0) in the cytosol. Sulfoquinovosyltransferase  (n-C18 0), encoded by SGL_RS12975.
- H2O + 1,2-Diacyl-sn-glycerol (dioctadec-11-enoyl, n-C18:1) + UDP-6-sulfoquinovose → H+ + UDP C9H11N2O12P2 + Sulfoquinovosyldiacylglycerol (n-C18 1) in the cytosol. Sulfoquinovosyltransferase  (n-C18 1), encoded by SGL_RS12975.
- H2O + 1,2-Diacyl-sn-glycerol (dioctadec-9-enoyl, n-C18 1) + UDP-6-sulfoquinovose → H+ + UDP C9H11N2O12P2 + Sulfoquinovosyldiacylglycerol (n-C18 1) in the cytosol. Sulfoquinovosyltransferase  (n-C18 1), encoded by SGL_RS12975.
- H2O + 1,2-Diacyl-sn-glycerol (dioctadec-9-12-dienoyl, n-C18 2) + UDP-6-sulfoquinovose → H+ + UDP C9H11N2O12P2 + Sulfoquinovosyldiacylglycerol (n-C18 2) in the cytosol. Sulfoquinovosyltransferase  (n-C18 2), encoded by SGL_RS12975.
- H2O + 1,2-Diacyl-sn-glycerol (dioctadec-9-12-15-trienoyl, n-C18 3) + UDP-6-sulfoquinovose → H+ + UDP C9H11N2O12P2 + Sulfoquinovosyldiacylglycerol (n-C18 3) in the cytosol. Sulfoquinovosyltransferase  (n-C18 3), encoded by SGL_RS12975.
- H2O + 1,2-Diacyl-sn-glycerol (dioctadec-6-9-12-15-tetraenoyl, n-C18 4) + UDP-6-sulfoquinovose → H+ + UDP C9H11N2O12P2 + Sulfoquinovosyldiacylglycerol (n-C18 4) in the cytosol. Sulfoquinovosyltransferase  (n-C18 4), encoded by SGL_RS12975.

Subsystem: Sulfolipid Biosynthesis